A KEGG organism pathway
Organism: Nostoc sp. UHCC 0926 (Prokaryotes > Bacteria > Cyanobacteriota > Nostoc)
Derived from the reference map by orthology, which does not show that the pathway is active here.
Only part of this genome's gene assignments is listed here.

## Reactions
- UDP-N-acetyl-alpha-D-glucosamine => UDP-3-O-(3-hydroxytetradecanoyl)-N-acetylglucosamine. (3R)-3-Hydroxytetradecanoyl-[acyl-carrier protein] + UDP-N-acetyl-alpha-D-glucosamine <=> Acyl-carrier protein + UDP-3-O-(3-hydroxytetradecanoyl)-N-acetylglucosamine (R04567, EC 2.3.1.129). Catalysed by UDP-N-acetylglucosamine acyltransferase: lpxA (PQG02_17640).
- UDP-3-O-(3-hydroxytetradecanoyl)-N-acetylglucosamine => UDP-3-O-(3-hydroxytetradecanoyl)-D-glucosamine. UDP-3-O-(3-hydroxytetradecanoyl)-N-acetylglucosamine + H2O <=> UDP-3-O-(3-hydroxytetradecanoyl)-D-glucosamine + Acetate (R04587, EC 3.5.1.108). Catalysed by UDP-3-O-[3-hydroxymyristoyl] N-acetylglucosamine deacetylase: lpxC (PQG02_17630).
- UDP-3-O-(3-hydroxytetradecanoyl)-D-glucosamine => UDP-2,3-bis(3-hydroxytetradecanoyl)glucosamine. UDP-3-O-(3-hydroxytetradecanoyl)-D-glucosamine + (3R)-3-Hydroxytetradecanoyl-[acyl-carrier protein] <=> UDP-2,3-bis(3-hydroxytetradecanoyl)glucosamine + Acyl-carrier protein (R04550, EC 2.3.1.191). Catalysed by UDP-3-O-[3-hydroxymyristoyl] glucosamine N-acyltransferase: lpxD (PQG02_10650).
- UDP-2,3-bis(3-hydroxytetradecanoyl)glucosamine + Lipid X => Lipid A disaccharide. UDP-2,3-bis(3-hydroxytetradecanoyl)glucosamine + Lipid X <=> UDP + Lipid A disaccharide (R04606, EC 2.4.1.182). Catalysed by lipid-A-disaccharide synthase: lpxB (PQG02_17645).

This pathway is Lipopolysaccharide biosynthesis - Nostoc sp. UHCC 0926.
KEGG pathway nosq00540
Class: Metabolism > Glycan biosynthesis and metabolism

Lipopolysaccharide (LPS) is the major component of the outer membrane of Gram-negative bacteria consisting of three domains: a hydrophobic anchor called lipid A, a non-repeating core oligosaccharide (OS) and a repetitive glycan polymer called O-antigen or O-polysaccharide (O-PS). The enzymes for the biosynthesis of lipid A are well conserved among Gram-negative bacterial species. The core OS connecting lipid A with O-antigen is divided into inner and outer parts. Five core types, K-12 and R1-R4, are identified in Escherichia coli, with the common inner part composed of Kdo (ketodeoxyoctulosonic acid) and Hep (heptose) residues and the outer part made of various sugar residues. O-antigen is the most variable part used for serotyping of pathogenic Escherichia coli, where about 170 types are known. All three domains are involved in toxicity, pathogenicity, antimicrobial resistance and other activities.
